Pathway: Alanine, aspartate and glutamate metabolism - Chlamydia pneumoniae AR39
KEGG pathway cpa00250
Organism: Chlamydia pneumoniae AR39 (Prokaryotes > Bacteria > Chlamydiota > Chlamydia)
Genes are placed on KEGG's reference pathway by orthology. The organism may not use every step.
Class: Metabolism > Amino acid metabolism

Reactions:
L-Glutamine => D-Glucosamine 6-phosphate. L-Glutamine + D-Fructose 6-phosphate <=> L-Glutamate + D-Glucosamine 6-phosphate (R00768, EC 2.6.1.16). Catalysed by glutamine---fructose-6-phosphate transaminase (isomerizing): CP_0892.
L-Aspartate <=> Oxaloacetate. L-Aspartate + 2-Oxoglutarate <=> Oxaloacetate + L-Glutamate (R00355, EC 2.6.1.1). Catalysed by aspartate aminotransferase: CP_0005.
